AGORA2 Clostridium sp M62 1: Transport, extracellular
Organism: Clostridium sp M62 1
126 reactions and 123 genes.

reaction | equation | compartment | EC | gene rule | PMID
ACALDt: Acetaldehyde Reversible Transport | Acetaldehyde [extracellular space] <-> Acetaldehyde [cytosol] | several | - | - | -
ACGApts: N-Acetyl-D-glucosamine transport via PEP:Pyr PTS | N-acetyl-D-glucosamine [extracellular space] + Phosphoenolpyruvate [cytosol] -> N-acetyl-D-glucosamine 6-phosphate(2-) [cytosol] + Pyruvate [cytosol] | several | 2.7.1.69 | 411486.3.peg.2007 and 411486.3.peg.3310 | -
ACtr: acetate transporter | Acetate [extracellular space] <-> Acetate [cytosol] | several | - | - | -
ALAASPabc: L-alanyl-L-aspartate transport via ABC system | L-alanyl-L-aspartate [extracellular space] + ATP [cytosol] + H2O [cytosol] -> ADP [cytosol] + L-alanyl-L-aspartate [cytosol] + H+ [cytosol] + phosphate [cytosol] | several | - | (411486.3.peg.1108 and 411486.3.peg.1109 and 411486.3.peg.1110 and 411486.3.peg.1111 and 411486.3.peg.1112) or (411486.3.peg.1872 and 411486.3.peg.1873 and 411486.3.peg.1876) or (411486.3.peg.2424 and 411486.3.peg.2425) or 411486.3.peg.3144 or (411486.3.peg.3180 and 411486.3.peg.3181 and 411486.3.peg.3182 and 411486.3.peg.518) or 411486.3.peg.3514 or (411486.3.peg.873 and 411486.3.peg.874 and 411486.3.peg.875 and 411486.3.peg.877) | -
ALAGLNabc: L-alanyl-L-glutamine transport via ABC system | L-alanyl-L-glutamine [extracellular space] + ATP [cytosol] + H2O [cytosol] -> ADP [cytosol] + L-alanyl-L-glutamine [cytosol] + H+ [cytosol] + phosphate [cytosol] | several | - | (411486.3.peg.1108 and 411486.3.peg.1109 and 411486.3.peg.1110 and 411486.3.peg.1111 and 411486.3.peg.1112) or (411486.3.peg.1872 and 411486.3.peg.1873 and 411486.3.peg.1876) or (411486.3.peg.2424 and 411486.3.peg.2425) or 411486.3.peg.3144 or (411486.3.peg.3180 and 411486.3.peg.3181 and 411486.3.peg.3182 and 411486.3.peg.518) or 411486.3.peg.3514 or (411486.3.peg.873 and 411486.3.peg.874 and 411486.3.peg.875 and 411486.3.peg.877) | -
ALAGLUabc: L-alanyl-L-glutamate transport via ABC system | L-alanyl-L-glutamate [extracellular space] + ATP [cytosol] + H2O [cytosol] -> ADP [cytosol] + L-alanyl-L-glutamate [cytosol] + H+ [cytosol] + phosphate [cytosol] | several | - | (411486.3.peg.1108 and 411486.3.peg.1109 and 411486.3.peg.1110 and 411486.3.peg.1111 and 411486.3.peg.1112) or (411486.3.peg.1872 and 411486.3.peg.1873 and 411486.3.peg.1876) or (411486.3.peg.2424 and 411486.3.peg.2425) or 411486.3.peg.3144 or (411486.3.peg.3180 and 411486.3.peg.3181 and 411486.3.peg.3182 and 411486.3.peg.518) or 411486.3.peg.3514 or (411486.3.peg.873 and 411486.3.peg.874 and 411486.3.peg.875 and 411486.3.peg.877) | -
ALAGLYabc: L-alanylglycine transport via ABC system | L-alanylglycine [extracellular space] + ATP [cytosol] + H2O [cytosol] -> ADP [cytosol] + L-alanylglycine [cytosol] + H+ [cytosol] + phosphate [cytosol] | several | - | (411486.3.peg.1108 and 411486.3.peg.1109 and 411486.3.peg.1110 and 411486.3.peg.1111 and 411486.3.peg.1112) or (411486.3.peg.1872 and 411486.3.peg.1873 and 411486.3.peg.1876) or (411486.3.peg.2424 and 411486.3.peg.2425) or 411486.3.peg.3144 or (411486.3.peg.3180 and 411486.3.peg.3181 and 411486.3.peg.3182 and 411486.3.peg.518) or 411486.3.peg.3514 or (411486.3.peg.873 and 411486.3.peg.874 and 411486.3.peg.875 and 411486.3.peg.877) | -
ALAHISabc: L-alanyl-L-histidine transport via ABC system | L-alanyl-L-histidine [extracellular space] + ATP [cytosol] + H2O [cytosol] -> ADP [cytosol] + L-alanyl-L-histidine [cytosol] + H+ [cytosol] + phosphate [cytosol] | several | - | (411486.3.peg.1108 and 411486.3.peg.1109 and 411486.3.peg.1110 and 411486.3.peg.1111 and 411486.3.peg.1112) or (411486.3.peg.1872 and 411486.3.peg.1873 and 411486.3.peg.1876) or (411486.3.peg.2424 and 411486.3.peg.2425) or 411486.3.peg.3144 or (411486.3.peg.3180 and 411486.3.peg.3181 and 411486.3.peg.3182 and 411486.3.peg.518) or 411486.3.peg.3514 or (411486.3.peg.873 and 411486.3.peg.874 and 411486.3.peg.875 and 411486.3.peg.877) | -
ALALEUabc: L-alanyl-L-leucine transport via ABC system | L-alanyl-L-leucine [extracellular space] + ATP [cytosol] + H2O [cytosol] -> ADP [cytosol] + L-alanyl-L-leucine [cytosol] + H+ [cytosol] + phosphate [cytosol] | several | - | (411486.3.peg.1108 and 411486.3.peg.1109 and 411486.3.peg.1110 and 411486.3.peg.1111 and 411486.3.peg.1112) or (411486.3.peg.1872 and 411486.3.peg.1873 and 411486.3.peg.1876) or (411486.3.peg.2424 and 411486.3.peg.2425) or 411486.3.peg.3144 or (411486.3.peg.3180 and 411486.3.peg.3181 and 411486.3.peg.3182 and 411486.3.peg.518) or 411486.3.peg.3514 or (411486.3.peg.873 and 411486.3.peg.874 and 411486.3.peg.875 and 411486.3.peg.877) | -
ALATHRabc: L-alanyl-L-threonine transport via ABC system | L-alanyl-L-threonine [extracellular space] + ATP [cytosol] + H2O [cytosol] -> ADP [cytosol] + L-alanyl-L-threonine [cytosol] + H+ [cytosol] + phosphate [cytosol] | several | - | (411486.3.peg.1108 and 411486.3.peg.1109 and 411486.3.peg.1110 and 411486.3.peg.1111 and 411486.3.peg.1112) or (411486.3.peg.1872 and 411486.3.peg.1873 and 411486.3.peg.1876) or (411486.3.peg.2424 and 411486.3.peg.2425) or 411486.3.peg.3144 or (411486.3.peg.3180 and 411486.3.peg.3181 and 411486.3.peg.3182 and 411486.3.peg.518) or 411486.3.peg.3514 or (411486.3.peg.873 and 411486.3.peg.874 and 411486.3.peg.875 and 411486.3.peg.877) | -
ARBTpts: arbutin transport via PEP:Pyr PTS | Arbutin [extracellular space] + Phosphoenolpyruvate [cytosol] -> Arbutin 6-phosphate [cytosol] + Pyruvate [cytosol] | several | - | (411486.3.peg.2009 and 411486.3.peg.3310) or (411486.3.peg.2973 and 411486.3.peg.3310) | -
ARGt2: L arginine transport in via proton symport | L-arginine [extracellular space] + H+ [extracellular space] -> L-arginine [cytosol] + H+ [cytosol] | several | - | - | -
r1667: Y+Lat2 Utilized Transport | L-arginine [extracellular space] + Ornithine [cytosol] <-> L-arginine [cytosol] + Ornithine [extracellular space] | several | - | 411486.3.1042.peg or 411486.3.1288.peg or 411486.3.1290.peg | -
ARSENBt2: arsenobetaine transport in via proton symport | Arsenobetaine [extracellular space] + H+ [extracellular space] <-> Arsenobetaine [cytosol] + H+ [cytosol] | several | - | 411486.3.peg.2993 | -
BIACt1: Bile acid transport, cholate | Cholate [extracellular space] + H+ [extracellular space] <-> Cholate [cytosol] + H+ [cytosol] | several | - | - | -
BIACt4: Bile acid transport, 7-Dehydrocholate | 3alpha,12alpha-Dihydroxy-7-oxo-5beta-cholanate [extracellular space] + H+ [extracellular space] <-> 3alpha,12alpha-Dihydroxy-7-oxo-5beta-cholanate [cytosol] + H+ [cytosol] | several | - | - | -
BTNabc: Biotin transport via ABC system | ATP [cytosol] + Biotin [extracellular space] + H2O [cytosol] -> ADP [cytosol] + Biotin [cytosol] + H+ [cytosol] + phosphate [cytosol] | several | - | 411486.3.483_16.peg or 411486.3.710_16.peg | -
BUTt2r: Butyrate Transport via Proton Symport, Reversible | Butyrate [extracellular space] + H+ [extracellular space] <-> Butyrate [cytosol] + H+ [cytosol] | several | - | - | -
BZAMt2r: Benzamide transport via proton symport | Benzamide [extracellular space] + H+ [extracellular space] <-> Benzamide [cytosol] + H+ [cytosol] | several | - | - | -
BZte: beta-glucuronidase reaction product export Benzoate | benzoate [cytosol] -> benzoate [extracellular space] | several | - | - | -
CA2abc: calcium transport via ABC system | ATP [cytosol] + calcium(2+) [extracellular space] + H2O [cytosol] -> ADP [cytosol] + calcium(2+) [cytosol] + H+ [cytosol] + phosphate [cytosol] | several | 3.6.3, 3.6.3.8 | - | -
CD2abc1: cadmium transport out via ABC system | ATP [cytosol] + Cadmium [cytosol] + H2O [cytosol] -> ADP [cytosol] + Cadmium [extracellular space] + H+ [cytosol] + phosphate [cytosol] | several | 3.6.3.3, 3.6.3.46 | 411486.3.peg.1106 or 411486.3.peg.3042 | -
CGLYabc: L-cysteinylglycine transport via ABC system | ATP [cytosol] + L-cysteinylglycine [extracellular space] + H2O [cytosol] -> ADP [cytosol] + L-cysteinylglycine [cytosol] + H+ [cytosol] + phosphate [cytosol] | several | - | (411486.3.peg.1108 and 411486.3.peg.1109 and 411486.3.peg.1110 and 411486.3.peg.1111 and 411486.3.peg.1112) or (411486.3.peg.1872 and 411486.3.peg.1873 and 411486.3.peg.1876) or (411486.3.peg.2424 and 411486.3.peg.2425) or 411486.3.peg.3144 or (411486.3.peg.3180 and 411486.3.peg.3181 and 411486.3.peg.3182 and 411486.3.peg.518) or 411486.3.peg.3514 or (411486.3.peg.873 and 411486.3.peg.874 and 411486.3.peg.875 and 411486.3.peg.877) | -
CO2t: CO2 Transporter via Diffusion | CO2 [extracellular space] <-> CO2 [cytosol] | several | - | - | -
CRO4t3: chromate transport out via proton antiport | chromate [cytosol] + H+ [extracellular space] <-> chromate [extracellular space] + H+ [cytosol] | several | - | 411486.3.peg.3346 | -
Coabc: Cobalt transport via ABC system | ATP [cytosol] + Co2+ [extracellular space] + H2O [cytosol] -> ADP [cytosol] + Co2+ [cytosol] + H+ [cytosol] + phosphate [cytosol] | several | - | - | -
DFDCYTDabc: Gemcitabine (2,2-difluorodeoxycytidine) Purine nucleoside ABC transporter | ATP [cytosol] + Gemcitabine [extracellular space] + H2O [cytosol] -> ADP [cytosol] + Gemcitabine [cytosol] + H+ [cytosol] + phosphate [cytosol] | several | - | - | -
DFDURIte: 2,2-Difluorodeoxyuridine export | 2,2-Difluorodeoxyuridine [cytosol] -> 2,2-Difluorodeoxyuridine [extracellular space] | several | - | - | -
DRIBabc: Deoxyribose transport via ABC system | ATP [cytosol] + 2-deoxy-D-ribose [extracellular space] + H2O [cytosol] -> ADP [cytosol] + 2-deoxy-D-ribose [cytosol] + H+ [cytosol] + phosphate [cytosol] | several | - | (411486.3.peg.2444 and 411486.3.peg.2451 and 411486.3.peg.2452 and 411486.3.peg.2453 and 411486.3.peg.2754) or (411486.3.peg.2451 and 411486.3.peg.2452 and 411486.3.peg.2453) | -
ETHAt2: Ethanolamine transport in via proton symport | Ethanolamine [extracellular space] + H+ [extracellular space] -> Ethanolamine [cytosol] + H+ [cytosol] | several | - | 411486.3.peg.848 | -
ETOHt2r: ethanol reversible transport via proton symport | Ethanol [extracellular space] + H+ [extracellular space] <-> Ethanol [cytosol] + H+ [cytosol] | several | - | - | -
FE2abc: iron (II) transport via ABC system | ATP [cytosol] + Fe2+ [extracellular space] + H2O [cytosol] -> ADP [cytosol] + Fe2+ [cytosol] + H+ [cytosol] + phosphate [cytosol] | several | - | 411486.3.peg.1099 or 411486.3.peg.2548 or 411486.3.peg.3396 or 411486.3.peg.809 | -
FE3abc: iron (III) transport via ABC system | ATP [cytosol] + Fe3+ [extracellular space] + H2O [cytosol] -> ADP [cytosol] + Fe3+ [cytosol] + H+ [cytosol] + phosphate [cytosol] | several | 3.6.3.30 | - | -
FOLABCCte: Folate Transport by ABCa11 | ATP [cytosol] + Folate [cytosol] + H2O [cytosol] -> ADP [cytosol] + Folate [extracellular space] + H+ [cytosol] + phosphate [cytosol] | several | - | 411486.3.2254_26.peg or 411486.3.2255_27.peg or 411486.3.2501_25.peg | -
FORt: formate transport via diffusion | Formate [extracellular space] <-> Formate [cytosol] | several | - | - | -
GALabc: D-galactose transport via ABC system | ATP [cytosol] + D-Galactose [extracellular space] + H2O [cytosol] -> ADP [cytosol] + D-Galactose [cytosol] + H+ [cytosol] + phosphate [cytosol] | several | 3.6.3.17 | 411486.3.peg.2637 and 411486.3.peg.2638 | -
GLCpts: D-glucose transport via PEP:Pyr PTS | D-glucose [extracellular space] + Phosphoenolpyruvate [cytosol] -> D-Glucose 6-phosphate [cytosol] + Pyruvate [cytosol] | several | - | 411486.3.peg.2661 or 411486.3.peg.3264 | -
GLUTARt2r: Glutarate transport via proton symport, reversible | Glutarate [extracellular space] + H+ [extracellular space] <-> Glutarate [cytosol] + H+ [cytosol] | several | - | - | -
GLUabc: L-glutamate transport via ABC system | ATP [cytosol] + L-glutamate [extracellular space] + H2O [cytosol] -> ADP [cytosol] + L-glutamate [cytosol] + H+ [cytosol] + phosphate [cytosol] | several | 3.6.3.21 | 411486.3.peg.421 | -
GLUt2r: L-glutamate transport via proton symport, reversible | L-glutamate [extracellular space] + H+ [extracellular space] <-> L-glutamate [cytosol] + H+ [cytosol] | several | - | 411486.3.peg.2307 or 411486.3.peg.2744 | -
GLYASNabc: Glycyl-L-asparagine transport via ABC system | ATP [cytosol] + Glycyl-L-asparagine [extracellular space] + H2O [cytosol] -> ADP [cytosol] + Glycyl-L-asparagine [cytosol] + H+ [cytosol] + phosphate [cytosol] | several | - | (411486.3.peg.1108 and 411486.3.peg.1109 and 411486.3.peg.1110 and 411486.3.peg.1111 and 411486.3.peg.1112) or (411486.3.peg.1872 and 411486.3.peg.1873 and 411486.3.peg.1876) or (411486.3.peg.2424 and 411486.3.peg.2425) or 411486.3.peg.3144 or (411486.3.peg.3180 and 411486.3.peg.3181 and 411486.3.peg.3182 and 411486.3.peg.518) or 411486.3.peg.3514 or (411486.3.peg.873 and 411486.3.peg.874 and 411486.3.peg.875 and 411486.3.peg.877) | -
GLYASPabc: Glycyl-L-aspartate transport via ABC system | ATP [cytosol] + Glycyl-L-aspartate [extracellular space] + H2O [cytosol] -> ADP [cytosol] + Glycyl-L-aspartate [cytosol] + H+ [cytosol] + phosphate [cytosol] | several | - | (411486.3.peg.1108 and 411486.3.peg.1109 and 411486.3.peg.1110 and 411486.3.peg.1111 and 411486.3.peg.1112) or (411486.3.peg.1872 and 411486.3.peg.1873 and 411486.3.peg.1876) or (411486.3.peg.2424 and 411486.3.peg.2425) or 411486.3.peg.3144 or (411486.3.peg.3180 and 411486.3.peg.3181 and 411486.3.peg.3182 and 411486.3.peg.518) or 411486.3.peg.3514 or (411486.3.peg.873 and 411486.3.peg.874 and 411486.3.peg.875 and 411486.3.peg.877) | -
GLYBabc: Glycine betaine transport via ABC system | ATP [cytosol] + glycine betaine [extracellular space] + H2O [cytosol] -> ADP [cytosol] + glycine betaine [cytosol] + H+ [cytosol] + phosphate [cytosol] | several | - | 411486.3.peg.553 | -
GLYBt2r: Glycine betaine transport via proton symport, reversible | glycine betaine [extracellular space] + H+ [extracellular space] <-> glycine betaine [cytosol] + H+ [cytosol] | several | - | 411486.3.peg.2993 | -
GLYC3Pabc: sn-Glycerol 3-phosphate transport via ABC system | ATP [cytosol] + Glycerol 3-phosphate [extracellular space] + H2O [cytosol] -> ADP [cytosol] + Glycerol 3-phosphate [cytosol] + H+ [cytosol] + phosphate [cytosol] | several | 3.6.3.20 | 411486.3.peg.1696 and 411486.3.peg.1697 | -
GLYCYSabc: Gly-Cys ABC transporter | ATP [cytosol] + Gly-Cys [extracellular space] + H2O [cytosol] -> ADP [cytosol] + Gly-Cys [cytosol] + H+ [cytosol] + phosphate [cytosol] | several | - | (411486.3.peg.1108 and 411486.3.peg.1109 and 411486.3.peg.1110 and 411486.3.peg.1111 and 411486.3.peg.1112) or (411486.3.peg.1872 and 411486.3.peg.1873 and 411486.3.peg.1876) or (411486.3.peg.2424 and 411486.3.peg.2425) or 411486.3.peg.3144 or (411486.3.peg.3180 and 411486.3.peg.3181 and 411486.3.peg.3182 and 411486.3.peg.518) or 411486.3.peg.3514 or (411486.3.peg.873 and 411486.3.peg.874 and 411486.3.peg.875 and 411486.3.peg.877) | -
GLYCt: Glycerol Transport via Channel | Glycerol [cytosol] <-> Glycerol [extracellular space] | several | - | 411486.3.peg.3014 | -
GLYGLNabc: Glycyl-L-glutamine transport via ABC system | ATP [cytosol] + Glycyl-L-glutamine [extracellular space] + H2O [cytosol] -> ADP [cytosol] + Glycyl-L-glutamine [cytosol] + H+ [cytosol] + phosphate [cytosol] | several | - | (411486.3.peg.1108 and 411486.3.peg.1109 and 411486.3.peg.1110 and 411486.3.peg.1111 and 411486.3.peg.1112) or (411486.3.peg.1872 and 411486.3.peg.1873 and 411486.3.peg.1876) or (411486.3.peg.2424 and 411486.3.peg.2425) or 411486.3.peg.3144 or (411486.3.peg.3180 and 411486.3.peg.3181 and 411486.3.peg.3182 and 411486.3.peg.518) or 411486.3.peg.3514 or (411486.3.peg.873 and 411486.3.peg.874 and 411486.3.peg.875 and 411486.3.peg.877) | -
GLYGLUabc: Glycyl-L-glutamate transport via ABC system | ATP [cytosol] + Glycyl-L-glutamate [extracellular space] + H2O [cytosol] -> ADP [cytosol] + Glycyl-L-glutamate [cytosol] + H+ [cytosol] + phosphate [cytosol] | several | - | (411486.3.peg.1108 and 411486.3.peg.1109 and 411486.3.peg.1110 and 411486.3.peg.1111 and 411486.3.peg.1112) or (411486.3.peg.1872 and 411486.3.peg.1873 and 411486.3.peg.1876) or (411486.3.peg.2424 and 411486.3.peg.2425) or 411486.3.peg.3144 or (411486.3.peg.3180 and 411486.3.peg.3181 and 411486.3.peg.3182 and 411486.3.peg.518) or 411486.3.peg.3514 or (411486.3.peg.873 and 411486.3.peg.874 and 411486.3.peg.875 and 411486.3.peg.877) | -
GLYLEUPEPT1tc: Transport of Glycylleucine by the Apical Pept1 Amino Acid Transporters | Glycylleucine [extracellular space] + H+ [extracellular space] -> Glycylleucine [cytosol] + H+ [cytosol] | several | - | (411486.3.peg.1108 and 411486.3.peg.1109 and 411486.3.peg.1110 and 411486.3.peg.1111 and 411486.3.peg.1112) or (411486.3.peg.1872 and 411486.3.peg.1873 and 411486.3.peg.1876) or (411486.3.peg.2424 and 411486.3.peg.2425) or 411486.3.peg.3144 or (411486.3.peg.3180 and 411486.3.peg.3181 and 411486.3.peg.3182 and 411486.3.peg.518) or 411486.3.peg.3514 or (411486.3.peg.873 and 411486.3.peg.874 and 411486.3.peg.875 and 411486.3.peg.877) | -
GLYMETabc: Glycyl-L-methionine transport via ABC system | ATP [cytosol] + Glycyl-L-methionine [extracellular space] + H2O [cytosol] -> ADP [cytosol] + Glycyl-L-methionine [cytosol] + H+ [cytosol] + phosphate [cytosol] | several | - | (411486.3.peg.1108 and 411486.3.peg.1109 and 411486.3.peg.1110 and 411486.3.peg.1111 and 411486.3.peg.1112) or (411486.3.peg.1872 and 411486.3.peg.1873 and 411486.3.peg.1876) or (411486.3.peg.2424 and 411486.3.peg.2425) or 411486.3.peg.3144 or (411486.3.peg.3180 and 411486.3.peg.3181 and 411486.3.peg.3182 and 411486.3.peg.518) or 411486.3.peg.3514 or (411486.3.peg.873 and 411486.3.peg.874 and 411486.3.peg.875 and 411486.3.peg.877) | -
GLYPHEabc: Glycyl-L-phenylalanine transport via ABC system | ATP [cytosol] + Glycylphenylalanine [extracellular space] + H2O [cytosol] -> ADP [cytosol] + Glycylphenylalanine [cytosol] + H+ [cytosol] + phosphate [cytosol] | several | - | (411486.3.peg.1108 and 411486.3.peg.1109 and 411486.3.peg.1110 and 411486.3.peg.1111 and 411486.3.peg.1112) or (411486.3.peg.1872 and 411486.3.peg.1873 and 411486.3.peg.1876) or (411486.3.peg.2424 and 411486.3.peg.2425) or 411486.3.peg.3144 or (411486.3.peg.3180 and 411486.3.peg.3181 and 411486.3.peg.3182 and 411486.3.peg.518) or 411486.3.peg.3514 or (411486.3.peg.873 and 411486.3.peg.874 and 411486.3.peg.875 and 411486.3.peg.877) | -
GLYPROabc: Glycyl-L-proline transport via ABC system | ATP [cytosol] + Glycylproline [extracellular space] + H2O [cytosol] -> ADP [cytosol] + Glycylproline [cytosol] + H+ [cytosol] + phosphate [cytosol] | several | - | (411486.3.peg.1108 and 411486.3.peg.1109 and 411486.3.peg.1110 and 411486.3.peg.1111 and 411486.3.peg.1112) or (411486.3.peg.1872 and 411486.3.peg.1873 and 411486.3.peg.1876) or (411486.3.peg.2424 and 411486.3.peg.2425) or 411486.3.peg.3144 or (411486.3.peg.3180 and 411486.3.peg.3181 and 411486.3.peg.3182 and 411486.3.peg.518) or 411486.3.peg.3514 or (411486.3.peg.873 and 411486.3.peg.874 and 411486.3.peg.875 and 411486.3.peg.877) | -
GLYTYRabc: Glycyl-L-tyrosine transport via ABC system | ATP [cytosol] + Glycyl-L-tyrosine [extracellular space] + H2O [cytosol] -> ADP [cytosol] + Glycyl-L-tyrosine [cytosol] + H+ [cytosol] + phosphate [cytosol] | several | - | (411486.3.peg.1108 and 411486.3.peg.1109 and 411486.3.peg.1110 and 411486.3.peg.1111 and 411486.3.peg.1112) or (411486.3.peg.1872 and 411486.3.peg.1873 and 411486.3.peg.1876) or (411486.3.peg.2424 and 411486.3.peg.2425) or 411486.3.peg.3144 or (411486.3.peg.3180 and 411486.3.peg.3181 and 411486.3.peg.3182 and 411486.3.peg.518) or 411486.3.peg.3514 or (411486.3.peg.873 and 411486.3.peg.874 and 411486.3.peg.875 and 411486.3.peg.877) | -
GLYt4r: glycine reversible transport via sodium symport | Glycine [extracellular space] + Sodium [extracellular space] <-> Glycine [cytosol] + Sodium [cytosol] | several | - | 411486.3.peg.114 | -
H2Ot: H2O Transport via Diffusion | H2O [extracellular space] <-> H2O [cytosol] | several | - | - | -
HG2abc: Mercury (Hg+2) ABC transporter | ATP [cytosol] + H2O [cytosol] + Hg2+ [cytosol] -> ADP [cytosol] + H+ [cytosol] + Hg2+ [extracellular space] + phosphate [cytosol] | several | - | 411486.3.peg.1106 or 411486.3.peg.3042 | -
HISt2r: L-histidine reversible transport via proton symport | H+ [extracellular space] + L-histidine [extracellular space] <-> H+ [cytosol] + L-histidine [cytosol] | several | - | - | -
HYXNt: Hypoxanthine Transport | Hypoxanthine [extracellular space] <-> Hypoxanthine [cytosol] | several | - | 411486.3.peg.3321 | -
ILEabc: L-isoleucine transport via ABC system | ATP [cytosol] + H2O [cytosol] + L-isoleucine [extracellular space] -> ADP [cytosol] + H+ [cytosol] + L-isoleucine [cytosol] + phosphate [cytosol] | several | - | 411486.3.100_23.peg or 411486.3.101_22.peg or 411486.3.97_24.peg or 411486.3.98_25.peg or 411486.3.99_26.peg | -
ILEtec: Transport of L-Isoleucine  via Diffusion | L-isoleucine [extracellular space] <-> L-isoleucine [cytosol] | several | - | 411486.3.803_30.peg | -
ILEt2: L isoleucine transport in via proton symport | H+ [extracellular space] + L-isoleucine [extracellular space] -> H+ [cytosol] + L-isoleucine [cytosol] | several | - | 411486.3.peg.3245 and 411486.3.peg.575 | -
ILEt4: Transport of L-Isoleucine  via Sodium Symport | L-isoleucine [extracellular space] + Sodium [extracellular space] -> L-isoleucine [cytosol] + Sodium [cytosol] | several | - | 411486.3.3245_27.peg | -
LEUabc: L-leucine transport via ABC system | ATP [cytosol] + H2O [cytosol] + L-leucine [extracellular space] -> ADP [cytosol] + H+ [cytosol] + L-leucine [cytosol] + phosphate [cytosol] | several | - | 411486.3.100_23.peg or 411486.3.101_22.peg or 411486.3.97_24.peg or 411486.3.98_25.peg or 411486.3.99_26.peg | -
LEUt2r: L-leucine reversible transport via proton symport | H+ [extracellular space] + L-leucine [extracellular space] <-> H+ [cytosol] + L-leucine [cytosol] | several | - | 411486.3.peg.3245 and 411486.3.peg.575 | -
LEUt4: Transport of L-Leucine via Sodium Symport | L-leucine [extracellular space] + Sodium [extracellular space] -> L-leucine [cytosol] + Sodium [cytosol] | several | - | 411486.3.3245_27.peg | -
LYSt2r: L-lysine reversible transport via proton symport | H+ [extracellular space] + L-lysine [extracellular space] <-> H+ [cytosol] + L-lysine [cytosol] | several | - | 411486.3.420_25.peg or 411486.3.422_23.peg | -
MALTpts: maltose transport via PEP:Pyr PTS | Maltose [extracellular space] + Phosphoenolpyruvate [cytosol] -> Maltose 6-phosphate [cytosol] + Pyruvate [cytosol] | several | - | (411486.3.peg.2661 and 411486.3.peg.3310) or (411486.3.peg.3264 and 411486.3.peg.3310) | -
MANTRabc: mannotriose transport via ABC transporter | ATP [cytosol] + H2O [cytosol] + mannotriose (beta-1,4) [extracellular space] -> ADP [cytosol] + H+ [cytosol] + mannotriose (beta-1,4) [cytosol] + phosphate [cytosol] | several | - | - | -
MANpts: D-mannose transport via PEP:Pyr PTS | D-Mannose [extracellular space] + Phosphoenolpyruvate [cytosol] -> D-Mannose 6-phosphate [cytosol] + Pyruvate [cytosol] | several | - | 411486.3.peg.3310 and 411486.3.peg.902 and 411486.3.peg.905 | -
METALAabc: L-methionyl-L-alanine transport via ABC system | ATP [cytosol] + H2O [cytosol] + L-methionyl-L-alanine [extracellular space] -> ADP [cytosol] + H+ [cytosol] + L-methionyl-L-alanine [cytosol] + phosphate [cytosol] | several | - | (411486.3.peg.1108 and 411486.3.peg.1109 and 411486.3.peg.1110 and 411486.3.peg.1111 and 411486.3.peg.1112) or (411486.3.peg.1872 and 411486.3.peg.1873 and 411486.3.peg.1876) or (411486.3.peg.2424 and 411486.3.peg.2425) or 411486.3.peg.3144 or (411486.3.peg.3180 and 411486.3.peg.3181 and 411486.3.peg.3182 and 411486.3.peg.518) or 411486.3.peg.3514 or (411486.3.peg.873 and 411486.3.peg.874 and 411486.3.peg.875 and 411486.3.peg.877) | -
METDabc: D-methionine transport via ABC system | ATP [cytosol] + H2O [cytosol] + D-Methionine [extracellular space] -> ADP [cytosol] + H+ [cytosol] + D-Methionine [cytosol] + phosphate [cytosol] | several | - | 411486.3.peg.254 and 411486.3.peg.255 | -
METSOX1abc: L-methionine S-oxide transport via ABC system | ATP [cytosol] + H2O [cytosol] + L-Methionine Sulfoxide [extracellular space] -> ADP [cytosol] + H+ [cytosol] + L-Methionine Sulfoxide [cytosol] + phosphate [cytosol] | several | - | 411486.3.peg.254 and 411486.3.peg.255 | -
METSOX2abc: L-methionine R-oxide transport via ABC system | ATP [cytosol] + H2O [cytosol] + L-methionine-R-sulfoxide [extracellular space] -> ADP [cytosol] + H+ [cytosol] + L-methionine-R-sulfoxide [cytosol] + phosphate [cytosol] | several | - | 411486.3.peg.254 and 411486.3.peg.255 | -
METabc: L-methionine transport via ABC system | ATP [cytosol] + H2O [cytosol] + L-methionine [extracellular space] -> ADP [cytosol] + H+ [cytosol] + L-methionine [cytosol] + phosphate [cytosol] | several | - | 411486.3.254_25.peg or 411486.3.256_23.peg or 411486.3.333_23.peg | -
METt2r: L-methionine reversible transport via proton symport | H+ [extracellular space] + L-methionine [extracellular space] <-> H+ [cytosol] + L-methionine [cytosol] | several | - | 411486.3.1096.peg | -
MNabc: manganese transport via ABC system | ATP [cytosol] + H2O [cytosol] + Mn2+ [extracellular space] -> ADP [cytosol] + H+ [cytosol] + Mn2+ [cytosol] + phosphate [cytosol] | several | 3.6.3.35 | - | -
NAt3_1: Sodium Proton Antiporter (H:Na Is 1:1) | H+ [extracellular space] + Sodium [cytosol] <-> H+ [cytosol] + Sodium [extracellular space] | several | - | 411486.3.peg.1675 or (411486.3.peg.1675 and 411486.3.peg.2141) or (411486.3.peg.1675 and 411486.3.peg.515) or (411486.3.peg.1675 and 411486.3.peg.718) or 411486.3.peg.1682 or (411486.3.peg.1682 and 411486.3.peg.2141) or (411486.3.peg.1682 and 411486.3.peg.515) or (411486.3.peg.1682 and 411486.3.peg.718) or (411486.3.peg.2141 and 411486.3.peg.430) or 411486.3.peg.430 or (411486.3.peg.430 and 411486.3.peg.515) or (411486.3.peg.430 and 411486.3.peg.718) | -
NH4tb: Transport of Ammonium ion | Ammonium [extracellular space] <-> Ammonium [cytosol] | several | 3.2.1.18 | - | -
NMNP: NMN permease | NMN [extracellular space] -> NMN [cytosol] | several | - | - | -
O2t: O2 Transport (Diffusion) | O2 [extracellular space] <-> O2 [cytosol] | several | - | - | -
PBt: Lead (Pb+2) ABC transporter | ATP [cytosol] + H2O [cytosol] + Lead [cytosol] -> ADP [cytosol] + H+ [cytosol] + Lead [extracellular space] + phosphate [cytosol] | several | - | 411486.3.peg.1106 or 411486.3.peg.3042 | -
PHEt2r: L-phenylalanine reversible transport via proton symport | H+ [extracellular space] + L-phenylalanine [extracellular space] <-> H+ [cytosol] + L-phenylalanine [cytosol] | several | - | - | -
PIMEtr: pimelate transport via diffusion, reversible | Pimelate [extracellular space] <-> Pimelate [cytosol] | several | - | - | -
PIabc: phosphate transport via ABC system | ATP [cytosol] + H2O [cytosol] + phosphate [extracellular space] -> ADP [cytosol] + H+ [cytosol] + 2 phosphate [cytosol] | several | 3.6.3.27 | 411486.3.peg.2948 and 411486.3.peg.2949 and 411486.3.peg.2950 and 411486.3.peg.2951 | -
PIt6bi: PIt6b irreversible | H+ [extracellular space] + phosphate [extracellular space] -> H+ [cytosol] + phosphate [cytosol] | several | - | 411486.3.peg.948 | -
PIt7ir | 3 Sodium [extracellular space] + phosphate [extracellular space] -> 3 Sodium [cytosol] + phosphate [cytosol] | several | - | 411486.3.peg.162 or 411486.3.peg.2689 | -
PNTOt4: Pantothenate sodium symporter | Sodium [extracellular space] + (R)-Pantothenate [extracellular space] -> Sodium [cytosol] + (R)-Pantothenate [cytosol] | several | - | - | -
PPIt2e: Diphosphate export via proton symport | H+ [cytosol] + Diphosphate [cytosol] -> H+ [extracellular space] + Diphosphate [extracellular space] | several | - | 411486.3.peg.948 | -
PROabc: L-proline transport via ABC system | ATP [cytosol] + H2O [cytosol] + L-proline [extracellular space] -> ADP [cytosol] + H+ [cytosol] + phosphate [cytosol] + L-proline [cytosol] | several | - | 411486.3.peg.553 | -
PTRCabc: Putrescine-ABC transport | ATP [cytosol] + H2O [cytosol] + Putrescine [extracellular space] -> ADP [cytosol] + H+ [cytosol] + phosphate [cytosol] + Putrescine [cytosol] | several | 3.6.3.31 | (411486.3.peg.1119 and 411486.3.peg.2343 and 411486.3.peg.2344) or (411486.3.peg.1532 and 411486.3.peg.2343 and 411486.3.peg.2344) or (411486.3.peg.2342 and 411486.3.peg.2343 and 411486.3.peg.2344) | -
PYDXtr: Transport of Pyridoxal | Pyridoxal [extracellular space] <-> Pyridoxal [cytosol] | several | - | - | -
RIBFLVt2r: riboflavin transport in via proton symport reversible | H+ [extracellular space] + Riboflavin [extracellular space] <-> H+ [cytosol] + Riboflavin [cytosol] | several | - | 411486.3.peg.3269 or 411486.3.peg.3426 | -
RIBFLVt3: Riboflavin Transport (ATP Dependent) | ATP [cytosol] + H2O [cytosol] + Riboflavin [extracellular space] -> ADP [cytosol] + H+ [cytosol] + phosphate [cytosol] + Riboflavin [cytosol] | several | - | 411486.3.3269.peg | -
SALCpts: salicin transport via PEP:Pyr PTS | Phosphoenolpyruvate [cytosol] + Salicin [extracellular space] -> Pyruvate [cytosol] + Salicin 6-phosphate [cytosol] | several | - | (411486.3.peg.2009 and 411486.3.peg.3310) or (411486.3.peg.2973 and 411486.3.peg.3310) | -
SO4t2: sulfate transport in via proton symport | H+ [extracellular space] + sulfate [extracellular space] <-> H+ [cytosol] + sulfate [cytosol] | several | - | 411486.3.peg.1896 | -
SPMDabc: spermidine transport via ABC system | ATP [cytosol] + H2O [cytosol] + Spermidine [extracellular space] -> ADP [cytosol] + H+ [cytosol] + phosphate [cytosol] + Spermidine [cytosol] | several | 3.6.3.31 | (411486.3.peg.1119 and 411486.3.peg.2343 and 411486.3.peg.2344) or (411486.3.peg.1532 and 411486.3.peg.2343 and 411486.3.peg.2344) or (411486.3.peg.2342 and 411486.3.peg.2343 and 411486.3.peg.2344) | -
SUCCt2r: succinate transport via proton symport | H+ [extracellular space] + Succinate [extracellular space] <-> H+ [cytosol] + Succinate [cytosol] | several | - | - | -
THMabc: thiamine transport via ABC system | ATP [cytosol] + H2O [cytosol] + Thiamin [extracellular space] -> ADP [cytosol] + H+ [cytosol] + phosphate [cytosol] + Thiamin [cytosol] | several | - | 411486.3.3481_24.peg or 411486.3.3482_23.peg or 411486.3.3483_25.peg or 411486.3.475_24.peg or 411486.3.476_25.peg | -
TREpts: trehalose transport via PEP:Pyr PTS | Phosphoenolpyruvate [cytosol] + Trehalose [extracellular space] -> Pyruvate [cytosol] + alpha,alpha-Trehalose 6-phosphate [cytosol] | several | 2.7.1.69 | (411486.3.peg.1702 and 411486.3.peg.3310) or (411486.3.peg.3310 and 411486.3.peg.3339) | -
TRPt2r: L-tryptophan reversible transport via proton symport | H+ [extracellular space] + L-tryptophan [extracellular space] <-> H+ [cytosol] + L-tryptophan [cytosol] | several | - | - | -
TYRt2r: L-tyrosine reversible transport via proton symport | H+ [extracellular space] + L-tyrosine [extracellular space] <-> H+ [cytosol] + L-tyrosine [cytosol] | several | - | - | -
URAt2: uracil transport in via proton symport | H+ [extracellular space] + uracil [extracellular space] -> H+ [cytosol] + uracil [cytosol] | several | - | 411486.3.peg.3583 | -
VALabc: L-valine transport via ABC system | ATP [cytosol] + H2O [cytosol] + L-valine [extracellular space] -> ADP [cytosol] + H+ [cytosol] + phosphate [cytosol] + L-valine [cytosol] | several | - | 411486.3.100_23.peg or 411486.3.101_22.peg or 411486.3.97_24.peg or 411486.3.98_25.peg or 411486.3.99_26.peg | -
VALtec: L-Valine Transport via Diffusion (Extracellular to Cytosol) | L-valine [extracellular space] <-> L-valine [cytosol] | several | - | 411486.3.803_30.peg | -
VALt2: L valine transport in via proton symport | H+ [extracellular space] + L-valine [extracellular space] -> H+ [cytosol] + L-valine [cytosol] | several | - | 411486.3.peg.3245 and 411486.3.peg.575 | -
VALt4: L-Valine Transport in via Sodium Symport | Sodium [extracellular space] + L-valine [extracellular space] -> Sodium [cytosol] + L-valine [cytosol] | several | - | 411486.3.3245_27.peg | -
XANt2: xanthine transport in via proton symport | H+ [extracellular space] + Xanthine [extracellular space] -> H+ [cytosol] + Xanthine [cytosol] | several | - | 411486.3.920.peg | -
XYLabc: D-xylose transport via ABC system | ATP [cytosol] + H2O [cytosol] + aldehydo-D-xylose [extracellular space] -> ADP [cytosol] + H+ [cytosol] + phosphate [cytosol] + aldehydo-D-xylose [cytosol] | several | - | 411486.3.peg.3039 | -
ZNabc: zinc transport via ABC system | ATP [cytosol] + H2O [cytosol] + Zinc [extracellular space] -> ADP [cytosol] + H+ [cytosol] + phosphate [cytosol] + Zinc [cytosol] | several | 3.6.3.5 | 411486.3.peg.1016 and 411486.3.peg.1017 and 411486.3.peg.1018 and 411486.3.peg.1908 and 411486.3.peg.1910 | -
r1144: Major Facilitator (Mfs) Tcdb:2.A.18.6.3 | L-glutamate [extracellular space] + Sodium [extracellular space] -> L-glutamate [cytosol] + Sodium [cytosol] | several | - | - | -
r2137: Major Facilitator(MFS) TCDB:2.A.1.14.6 | Chloride [extracellular space] <-> Chloride [cytosol] | several | - | 411486.3.peg.2861 | -
t7ACZP: 7-Aminoclonazepam transport, reversible, hypothetical reaction | 7-Aminoclonazepam [extracellular space] <-> 7-Aminoclonazepam [cytosol] | several | - | - | -
tANZP: 7-Amino Nitrozepam transport, reversible, hypothetical reaction | 7-Amino Nitrozepam [extracellular space] <-> 7-Amino Nitrozepam [cytosol] | several | - | - | -
tCAP: Chloramphenicol transport, reversible, hypothetical reaction | Chloramphenicol [extracellular space] <-> Chloramphenicol [cytosol] | several | - | - | -
tCZP: Clonazepam transport, reversible, hypothetical reaction | Clonazepam [extracellular space] <-> Clonazepam [cytosol] | several | - | - | -
tNCAP: Nitrosochloramphenicol transport, reversible, hypothetical reaction | Nitrosochloramphenicol [extracellular space] <-> Nitrosochloramphenicol [cytosol] | several | - | - | -
tNZP: Nitrazepam transport, reversible, hypothetical reaction | Nitrazepam, Benzalin, Neozepam [extracellular space] <-> Nitrazepam, Benzalin, Neozepam [cytosol] | several | - | - | -
Cuabc: Copper transport via ABC system | ATP [cytosol] + Cu2+ [extracellular space] + H2O [cytosol] -> ADP [cytosol] + Cu2+ [cytosol] + H+ [cytosol] + phosphate [cytosol] | several | 3.6.3.4 | 411486.3.peg.1106 or 411486.3.peg.2544 or 411486.3.peg.3042 | -
Cut1: Copper export via ATPase | ATP [cytosol] + Cu2+ [cytosol] + H2O [cytosol] -> ADP [cytosol] + Cu2+ [extracellular space] + H+ [cytosol] + phosphate [cytosol] | several | 3.6.3, 3.6.3.4 | 411486.3.peg.1106 or 411486.3.peg.2544 or 411486.3.peg.3042 | -
Kt1r: potassium transport via uniport reversible (facilitated diffusion) | potassium [extracellular space] <-> potassium [cytosol] | several | - | - | -
Kt3: potassium proton antiporter irreversible | H+ [extracellular space] + potassium [cytosol] -> H+ [cytosol] + potassium [extracellular space] | several | - | (411486.3.peg.1268 and 411486.3.peg.1269) or (411486.3.peg.2845 and 411486.3.peg.2846) | -
MG2abc: magnesium transport via ABC system | ATP [cytosol] + H2O [cytosol] + magnesium [extracellular space] -> ADP [cytosol] + H+ [cytosol] + magnesium [cytosol] + phosphate [cytosol] | several | 3.6.3.2 | - | -
MGt5: magnesium transport in/out via permease (no H+) | magnesium [cytosol] <-> magnesium [extracellular space] | several | - | 411486.3.peg.3562 or 411486.3.peg.3587 | -
RIBABCte: D-ribose transport out via ABC system | ATP [cytosol] + H2O [cytosol] + D-ribose [cytosol] -> ADP [cytosol] + H+ [cytosol] + phosphate [cytosol] + D-ribose [extracellular space] | several | - | (411486.3.peg.2444 and 411486.3.peg.2451 and 411486.3.peg.2452 and 411486.3.peg.2453 and 411486.3.peg.2754) or (411486.3.peg.2451 and 411486.3.peg.2452 and 411486.3.peg.2453) | -
RIBabc: D-ribose transport via ABC system | ATP [cytosol] + H2O [cytosol] + D-ribose [extracellular space] -> ADP [cytosol] + H+ [cytosol] + phosphate [cytosol] + D-ribose [cytosol] | several | 3.6.3.17 | (411486.3.peg.2444 and 411486.3.peg.2451 and 411486.3.peg.2452 and 411486.3.peg.2453 and 411486.3.peg.2754) or (411486.3.peg.2451 and 411486.3.peg.2452 and 411486.3.peg.2453) | -